Arginine and proline metabolism in Pseudomonas aeruginosa PAO1
Subsystem of pair3_60-190REF (csiro/PLUM), a genome-scale metabolic model of Pseudomonas aeruginosa PAO1. It holds 5 reactions and 4 genes.
The model file names no subsystems; reactions are grouped by the subsystem or pathway that their identifiers have in BiGG, VMH, KEGG or MetaCyc, so a group may be only a fragment of its pathway.

1. ornithine carbamoyltransferase (OCBT), EC 2.1.3.3
   Carbamoyl phosphate + L-Ornithine <-> L-Citrulline + H+ + Phosphate  (cytosol)
   Genes: argF or arcB

2. acetylglutamate kinase (ACGK), EC 2.7.2.8
   N-Acetyl-L-glutamate + ATP -> N-Acetyl-L-glutamyl 5-phosphate + ADP  (cytosol)
   Genes: argB

3. L-glutamate 5-semialdehyde dehydratase (spontaneous) (G5SADs)
   L-Glutamate 5-semialdehyde <-> 1-Pyrroline-5-carboxylate + H2O + H+  (cytosol)

4. Adenosylmethionine decarboxylase (ADMDC), EC 4.1.1.50
   S-Adenosyl-L-methionine + H+ <-> S-Adenosylmethioninamine + CO2  (cytosol)
   Genes: speD

5. GLP5H
   Ornithine + 2-Oxoglutarate -> L-Glutamate 5-semialdehyde + L-Glutamate  (cytosol)

Genes: argF, arcB, argB, speD